One subsystem of ArabidopsisCoreModel (ankueken/network_reduction_by_balanced_complexes), a genome-scale metabolic model of Arabidopsis thaliana: 192 reactions.

1. NO2 transporter
   Nitrite [cytosol] → Nitrite [chloroplast]
   Genes: unknown gene

2. Nucleotide transporter
   ADP [chloroplast] + Orthophosphate [chloroplast] + ATP [cytosol] → ATP [chloroplast] + ADP [cytosol] + Orthophosphate [cytosol]
   Genes: unknown gene

3. ADP/ATP carrier
   ADP [cytosol] + Orthophosphate [cytosol] + ATP [mitochondria] → ATP [cytosol] + ADP [mitochondria] + Orthophosphate [mitochondria]
   Genes: unknown gene

4. Brittle1 protein transporter
   ADP [chloroplast] → ADP [cytosol]
   Genes: unknown gene

5. Brittle1 protein transporter
   ATP [chloroplast] → ATP [cytosol]
   Genes: unknown gene

6. NAD transporter
   ADP [chloroplast] + NAD+ [cytosol] → ADP [cytosol] + NAD+ [chloroplast]
   Genes: unknown gene

7. PEP/Pi translocator
   Orthophosphate [chloroplast] + Phosphoenolpyruvate [cytosol] → Orthophosphate [cytosol] + Phosphoenolpyruvate [chloroplast]
   Genes: unknown gene

8. GCA/GCEA shuffle
   Glycolate [chloroplast] → Glycolate [cytosol]
   Genes: unknown gene

9. GCA diffusion
   Glycolate [cytosol] → Glycolate [peroxisome]
   Genes: unknown gene

10. GCA diffusion
   Glycolate [peroxisome] → Glycolate [cytosol]
   Genes: unknown gene

11. G6P exporter
   Orthophosphate [chloroplast] + Glucose 6-phosphate [cytosol] → Glucose 6-phosphate [chloroplast] + Orthophosphate [cytosol]
   Genes: unknown gene

12. Glc transporter
   Glucose [chloroplast] → Glucose [cytosol]
   Genes: unknown gene

13. Mas exporter
   Maltose [chloroplast] → Maltose [cytosol]
   Genes: unknown gene

14. Polyol transporter 5
   Ribose [cytosol] → Ribose [chloroplast]
   Genes: unknown gene

15. P5C exporter
   1-Pyrroline-5-carboxylate [chloroplast] → 1-Pyrroline-5-carboxylate [cytosol]
   Genes: unknown gene

16. P5C exporter
   1-Pyrroline-5-carboxylate [mitochondria] → 1-Pyrroline-5-carboxylate [cytosol]
   Genes: unknown gene

17. Fum exporter
   Fumarate [chloroplast] → Fumarate [cytosol]
   Genes: unknown gene

18. H-Cys exporter
   Homocysteine [chloroplast] → Homocysteine [cytosol]
   Genes: unknown gene

19. ORO exporter
   Orotate [mitochondria] → Orotate [cytosol]
   Genes: unknown gene

20. DHO shuffle
   Dihydroorotate [chloroplast] → Dihydroorotate [cytosol]
   Genes: unknown gene

21. DHO shuffle
   Dihydroorotate [cytosol] → Dihydroorotate [mitochondria]
   Genes: unknown gene

22. NH4 diffusion
   Ammonia [cytosol] → Ammonia [chloroplast]
   Genes: unknown gene

23. NH4 diffusion
   Ammonia [cytosol] → Ammonia [mitochondria]
   Genes: unknown gene

24. Ala exporter
   Alanine [chloroplast] → Alanine [cytosol]
   Genes: unknown gene

25. B0,+-type amino acid transporter 1
   Alanine [cytosol] → Alanine [mitochondria]
   Genes: unknown gene

26. B0,+-type amino acid transporter 1
   Alanine [mitochondria] → Alanine [cytosol]
   Genes: unknown gene

27. Ala diffusion
   Alanine [cytosol] → Alanine [peroxisome]
   Genes: unknown gene

28. Ala diffusion
   Alanine [peroxisome] → Alanine [cytosol]
   Genes: unknown gene

29. Arg exporter
   Arginine [chloroplast] → Arginine [cytosol]
   Genes: unknown gene

30. B0,+-type amino acid transporter 1
   Arginine [cytosol] → Arginine [mitochondria]
   Genes: unknown gene

31. B0,+-type amino acid transporter 1
   Arginine [mitochondria] → Arginine [cytosol]
   Genes: unknown gene

32. Basic amino acid carriers
   Arginine [cytosol] + Histidine [mitochondria] → Arginine [mitochondria] + Histidine [cytosol]
   Genes: unknown gene

33. His diffusion
   Histidine [cytosol] → Histidine [peroxisome]
   Genes: unknown gene

34. His diffusion
   Histidine [peroxisome] → Histidine [cytosol]
   Genes: unknown gene

35. His importer
   Histidine [cytosol] → Histidine [mitochondria]
   Genes: unknown gene

36. Basic amino acid carriers
   Arginine [cytosol] + Lysine [mitochondria] → Arginine [mitochondria] + Lysine [cytosol]
   Genes: unknown gene

37. B0,+-type amino acid transporter 1
   Lysine [cytosol] → Lysine [mitochondria]
   Genes: unknown gene

38. B0,+-type amino acid transporter 1
   Lysine [mitochondria] → Lysine [cytosol]
   Genes: unknown gene

39. Lys diffusion
   Lysine [cytosol] → Lysine [peroxisome]
   Genes: unknown gene

40. Lys diffusion
   Lysine [peroxisome] → Lysine [cytosol]
   Genes: unknown gene

41. Arg diffusion
   Arginine [cytosol] → Arginine [peroxisome]
   Genes: unknown gene

42. Arg diffusion
   Arginine [peroxisome] → Arginine [cytosol]
   Genes: unknown gene

43. His exporter
   Histidine [chloroplast] → Histidine [cytosol]
   Genes: unknown gene

44. Ile exporter
   Isoleucine [chloroplast] → Isoleucine [cytosol]
   Genes: unknown gene

45. Ile diffusion
   Isoleucine [cytosol] → Isoleucine [peroxisome]
   Genes: unknown gene

46. Ile diffusion
   Isoleucine [peroxisome] → Isoleucine [cytosol]
   Genes: unknown gene

47. Ile importer
   Isoleucine [cytosol] → Isoleucine [mitochondria]
   Genes: unknown gene

48. Leu exporter
   Leucine [chloroplast] → Leucine [cytosol]
   Genes: unknown gene

49. Leu diffusion
   Leucine [cytosol] → Leucine [peroxisome]
   Genes: unknown gene

50. Leu diffusion
   Leucine [peroxisome] → Leucine [cytosol]
   Genes: unknown gene

51. Leu importer
   Leucine [cytosol] → Leucine [mitochondria]
   Genes: unknown gene

52. Lys exporter
   Lysine [chloroplast] → Lysine [cytosol]
   Genes: unknown gene

53. Phe exporter
   Phenylalanine [chloroplast] → Phenylalanine [cytosol]
   Genes: unknown gene

54. Phe diffusion
   Phenylalanine [cytosol] → Phenylalanine [peroxisome]
   Genes: unknown gene

55. Phe diffusion
   Phenylalanine [peroxisome] → Phenylalanine [cytosol]
   Genes: unknown gene

56. Phe importer
   Phenylalanine [cytosol] → Phenylalanine [mitochondria]
   Genes: unknown gene

57. Ser exporter
   Serine [chloroplast] → Serine [cytosol]
   Genes: unknown gene

58. Ser diffusion
   Serine [cytosol] → Serine [peroxisome]
   Genes: unknown gene

59. Ser diffusion
   Serine [peroxisome] → Serine [cytosol]
   Genes: unknown gene

60. Ser importer
   Serine [cytosol] → Serine [mitochondria]
   Genes: unknown gene

61. Gly/Ser shuffle
   Serine [mitochondria] + Glycine [cytosol] → Glycine [mitochondria] + Serine [cytosol]
   Genes: unknown gene

62. Thr exporter
   Threonine [chloroplast] → Threonine [cytosol]
   Genes: unknown gene

63. Thr diffusion
   Threonine [cytosol] → Threonine [peroxisome]
   Genes: unknown gene

64. Thr diffusion
   Threonine [peroxisome] → Threonine [cytosol]
   Genes: unknown gene

65. Thr importer
   Threonine [cytosol] → Threonine [mitochondria]
   Genes: unknown gene

66. Trp exporter
   Tryptophan [chloroplast] → Tryptophan [cytosol]
   Genes: unknown gene

67. Trp diffusion
   Tryptophan [cytosol] → Tryptophan [peroxisome]
   Genes: unknown gene

68. Trp diffusion
   Tryptophan [peroxisome] → Tryptophan [cytosol]
   Genes: unknown gene

69. Trp importer
   Tryptophan [cytosol] → Tryptophan [mitochondria]
   Genes: unknown gene

70. Tyr exporter
   Tyrosine [chloroplast] → Tyrosine [cytosol]
   Genes: unknown gene

71. Tyr diffusion
   Tyrosine [cytosol] → Tyrosine [peroxisome]
   Genes: unknown gene

72. Tyr diffusion
   Tyrosine [peroxisome] → Tyrosine [cytosol]
   Genes: unknown gene

73. Tyr importer
   Tyrosine [cytosol] → Tyrosine [mitochondria]
   Genes: unknown gene

74. Val exporter
   Valine [chloroplast] → Valine [cytosol]
   Genes: unknown gene

75. Val diffusion
   Valine [cytosol] → Valine [peroxisome]
   Genes: unknown gene

76. Val diffusion
   Valine [peroxisome] → Valine [cytosol]
   Genes: unknown gene

77. Val importer
   Valine [cytosol] → Valine [mitochondria]
   Genes: unknown gene

78. NAD transporter
   ADP [cytosol] + NAD+ [chloroplast] → ADP [chloroplast] + NAD+ [cytosol]
   Genes: unknown gene

79. NH4 diffusion
   Ammonia [chloroplast] → Ammonia [cytosol]
   Genes: unknown gene

80. NH4 diffusion
   Ammonia [mitochondria] → Ammonia [cytosol]
   Genes: unknown gene

81. SO4 diffusion
   Sulfate [cytosol] → Sulfate [chloroplast]
   Genes: unknown gene

82. SO4 diffusion
   Sulfate [chloroplast] → Sulfate [cytosol]
   Genes: unknown gene

83. Brittle1 protein transporter
   Adenosine 5-phosphate [chloroplast] → Adenosine 5-phosphate [cytosol]
   Genes: unknown gene

84. NAD transporter
   NAD+ [chloroplast] + Adenosine 5-phosphate [cytosol] → NAD+ [cytosol] + Adenosine 5-phosphate [chloroplast]
   Genes: unknown gene

85. NAD transporter
   NAD+ [cytosol] + Adenosine 5-phosphate [chloroplast] → NAD+ [chloroplast] + Adenosine 5-phosphate [cytosol]
   Genes: unknown gene

86. TP/Pi translocator
   3-Phosphoglycerate [chloroplast] + Orthophosphate [cytosol] → Orthophosphate [chloroplast] + 3-Phosphoglycerate [cytosol]
   Genes: unknown gene

87. TP/Pi translocator
   Orthophosphate [chloroplast] + 3-Phosphoglycerate [cytosol] → 3-Phosphoglycerate [chloroplast] + Orthophosphate [cytosol]
   Genes: unknown gene

88. TP/Pi translocator
   Glyceraldehyde 3-phosphate [chloroplast] + Orthophosphate [cytosol] → Orthophosphate [chloroplast] + Glyceraldehyde 3-phosphate [cytosol]
   Genes: unknown gene

89. TP/Pi translocator
   Orthophosphate [chloroplast] + Glyceraldehyde 3-phosphate [cytosol] → Glyceraldehyde 3-phosphate [chloroplast] + Orthophosphate [cytosol]
   Genes: unknown gene

90. TP/Pi translocator
   Dihydroxyacetone phosphate [chloroplast] + Orthophosphate [cytosol] → Orthophosphate [chloroplast] + Dihydroxyacetone phosphate [cytosol]
   Genes: unknown gene

91. TP/Pi translocator
   Orthophosphate [chloroplast] + Dihydroxyacetone phosphate [cytosol] → Dihydroxyacetone phosphate [chloroplast] + Orthophosphate [cytosol]
   Genes: unknown gene

92. GCA/GCEA shuffle
   Glycerate [cytosol] → Glycerate [chloroplast]
   Genes: unknown gene

93. Dicarboxylate carrier
   Malate [cytosol] + Orthophosphate [mitochondria] → Orthophosphate [cytosol] + Malate [mitochondria]
   Genes: unknown gene

94. Dicarboxylate carrier
   Orthophosphate [cytosol] + Malate [mitochondria] → Malate [cytosol] + Orthophosphate [mitochondria]
   Genes: unknown gene

95. Dicarboxylate transporter
   Malate [cytosol] + Glutamate [chloroplast] → Malate [chloroplast] + Glutamate [cytosol]
   Genes: unknown gene

96. B0,+-type amino acid transporter 1
   Glutamate [cytosol] → Glutamate [mitochondria]
   Genes: unknown gene

97. Pro/Glu antiporter
   Glutamate [mitochondria] + Proline [cytosol] → Glutamate [cytosol] + Proline [mitochondria]
   Genes: unknown gene

98. Glu diffusion
   Glutamate [cytosol] → Glutamate [peroxisome]
   Genes: unknown gene

99. Glu diffusion
   Glutamate [peroxisome] → Glutamate [cytosol]
   Genes: unknown gene

100. Glu importer
   Glutamate [cytosol] → Glutamate [chloroplast]
   Genes: unknown gene

101. B0,+-type amino acid transporter 1
   Glutamate [mitochondria] → Glutamate [cytosol]
   Genes: unknown gene

102. Dicarboxylate transporter
   Malate [chloroplast] + alpha-Ketoglutarate, 2-Oxoglutarate [cytosol] → Malate [cytosol] + alpha-Ketoglutarate, 2-Oxoglutarate [chloroplast]
   Genes: unknown gene

103. Di-/ri-carboxylate carrier
   Malate [cytosol] + Citrate [mitochondria] → Malate [mitochondria] + Citrate [cytosol]
   Genes: unknown gene

104. Di-/ri-carboxylate carrier
   alpha-Ketoglutarate, 2-Oxoglutarate [mitochondria] + Citrate [cytosol] → Citrate [mitochondria] + alpha-Ketoglutarate, 2-Oxoglutarate [cytosol]
   Genes: unknown gene

105. Di-/ri-carboxylate carrier
   Citrate [mitochondria] + alpha-Ketoglutarate, 2-Oxoglutarate [cytosol] → alpha-Ketoglutarate, 2-Oxoglutarate [mitochondria] + Citrate [cytosol]
   Genes: unknown gene

106. Di-/ri-carboxylate carrier
   Malate [mitochondria] + Citrate [cytosol] → Malate [cytosol] + Citrate [mitochondria]
   Genes: unknown gene

107. Di-/ri-carboxylate carrier
   Oxaloacetate [cytosol] + Citrate [mitochondria] → Oxaloacetate [mitochondria] + Citrate [cytosol]
   Genes: unknown gene

108. Di-/ri-carboxylate carrier
   Oxaloacetate [mitochondria] + Citrate [cytosol] → Oxaloacetate [cytosol] + Citrate [mitochondria]
   Genes: unknown gene

109. Di-/ri-carboxylate carrier
   Citrate [mitochondria] + Succinate [cytosol] → Succinate [mitochondria] + Citrate [cytosol]
   Genes: unknown gene

110. Di-/ri-carboxylate carrier
   Succinate [mitochondria] + Citrate [cytosol] → Citrate [mitochondria] + Succinate [cytosol]
   Genes: unknown gene

111. Dicarboxylate carrier
   Orthophosphate [mitochondria] + Succinate [cytosol] → Orthophosphate [cytosol] + Succinate [mitochondria]
   Genes: unknown gene

112. Dicarboxylate carrier
   Orthophosphate [cytosol] + Succinate [mitochondria] → Orthophosphate [mitochondria] + Succinate [cytosol]
   Genes: unknown gene

113. Di-/ri-carboxylate carrier
   Isocitrate [mitochondria] + Succinate [cytosol] → Succinate [mitochondria] + Isocitrate [cytosol]
   Genes: unknown gene

114. Di-/ri-carboxylate carrier
   Succinate [mitochondria] + Isocitrate [cytosol] → Isocitrate [mitochondria] + Succinate [cytosol]
   Genes: unknown gene

115. Di-/ri-carboxylate carrier
   cis-Aconitate [mitochondria] + Succinate [cytosol] → Succinate [mitochondria] + cis-Aconitate [cytosol]
   Genes: unknown gene

116. Di-/ri-carboxylate carrier
   Succinate [mitochondria] + cis-Aconitate [cytosol] → cis-Aconitate [mitochondria] + Succinate [cytosol]
   Genes: unknown gene

117. SCA/Fum carrier
   Fumarate [mitochondria] + Succinate [cytosol] → Succinate [mitochondria] + Fumarate [cytosol]
   Genes: unknown gene

118. Di-/ri-carboxylate carrier
   cis-Aconitate [mitochondria] + alpha-Ketoglutarate, 2-Oxoglutarate [cytosol] → alpha-Ketoglutarate, 2-Oxoglutarate [mitochondria] + cis-Aconitate [cytosol]
   Genes: unknown gene

119. Di-/ri-carboxylate carrier
   alpha-Ketoglutarate, 2-Oxoglutarate [mitochondria] + Isocitrate [cytosol] → Isocitrate [mitochondria] + alpha-Ketoglutarate, 2-Oxoglutarate [cytosol]
   Genes: unknown gene

120. Di-/ri-carboxylate carrier
   Isocitrate [mitochondria] + alpha-Ketoglutarate, 2-Oxoglutarate [cytosol] → alpha-Ketoglutarate, 2-Oxoglutarate [mitochondria] + Isocitrate [cytosol]
   Genes: unknown gene

121. Di-/ri-carboxylate carrier
   alpha-Ketoglutarate, 2-Oxoglutarate [mitochondria] + cis-Aconitate [cytosol] → cis-Aconitate [mitochondria] + alpha-Ketoglutarate, 2-Oxoglutarate [cytosol]
   Genes: unknown gene

122. KG diffusion
   alpha-Ketoglutarate, 2-Oxoglutarate [cytosol] → alpha-Ketoglutarate, 2-Oxoglutarate [peroxisome]
   Genes: unknown gene

123. KG diffusion
   alpha-Ketoglutarate, 2-Oxoglutarate [peroxisome] → alpha-Ketoglutarate, 2-Oxoglutarate [cytosol]
   Genes: unknown gene

124. Di-/ri-carboxylate carrier
   Malate [cytosol] + cis-Aconitate [mitochondria] → Malate [mitochondria] + cis-Aconitate [cytosol]
   Genes: unknown gene

125. Di-/ri-carboxylate carrier
   Malate [mitochondria] + Isocitrate [cytosol] → Malate [cytosol] + Isocitrate [mitochondria]
   Genes: unknown gene

126. Di-/ri-carboxylate carrier
   Malate [cytosol] + Isocitrate [mitochondria] → Malate [mitochondria] + Isocitrate [cytosol]
   Genes: unknown gene

127. Di-/ri-carboxylate carrier
   Malate [mitochondria] + cis-Aconitate [cytosol] → Malate [cytosol] + cis-Aconitate [mitochondria]
   Genes: unknown gene

128. Mal diffusion
   Malate [cytosol] → Malate [peroxisome]
   Genes: unknown gene

129. Mal diffusion
   Malate [peroxisome] → Malate [cytosol]
   Genes: unknown gene

130. Di-/ri-carboxylate carrier
   Oxaloacetate [cytosol] + cis-Aconitate [mitochondria] → Oxaloacetate [mitochondria] + cis-Aconitate [cytosol]
   Genes: unknown gene

131. Di-/ri-carboxylate carrier
   Oxaloacetate [mitochondria] + Isocitrate [cytosol] → Oxaloacetate [cytosol] + Isocitrate [mitochondria]
   Genes: unknown gene

132. Di-/ri-carboxylate carrier
   Oxaloacetate [cytosol] + Isocitrate [mitochondria] → Oxaloacetate [mitochondria] + Isocitrate [cytosol]
   Genes: unknown gene

133. Di-/ri-carboxylate carrier
   Oxaloacetate [mitochondria] + cis-Aconitate [cytosol] → Oxaloacetate [cytosol] + cis-Aconitate [mitochondria]
   Genes: unknown gene

134. OAA diffusion
   Oxaloacetate [cytosol] → Oxaloacetate [peroxisome]
   Genes: unknown gene

135. OAA diffusion
   Oxaloacetate [peroxisome] → Oxaloacetate [cytosol]
   Genes: unknown gene

136. B0,+-type amino acid transporter 1
   GABA, 4-Aminobutyrate [cytosol] → GABA, 4-Aminobutyrate [mitochondria]
   Genes: unknown gene

137. B0,+-type amino acid transporter 1
   GABA, 4-Aminobutyrate [mitochondria] → GABA, 4-Aminobutyrate [cytosol]
   Genes: unknown gene

138. Pro uniporter
   Proline [cytosol] → Proline [mitochondria]
   Genes: unknown gene

139. PRPP exporter
   H+, proton [chloroplast] + 5-Phosphoribosyl 1-pyrophosphate [chloroplast] → 5-Phosphoribosyl 1-pyrophosphate [cytosol]
   Genes: unknown gene

140. O2 diffusion
   O2, oxygen [cytosol] → O2, oxygen [chloroplast]
   Genes: unknown gene

141. O2 diffusion
   O2, oxygen [chloroplast] → O2, oxygen [cytosol]
   Genes: unknown gene

142. O2 diffusion
   O2, oxygen [cytosol] → O2, oxygen [mitochondria]
   Genes: unknown gene

143. O2 diffusion
   O2, oxygen [mitochondria] → O2, oxygen [cytosol]
   Genes: unknown gene

144. O2 diffusion
   O2, oxygen [cytosol] → O2, oxygen [peroxisome]
   Genes: unknown gene

145. O2 diffusion
   O2, oxygen [peroxisome] → O2, oxygen [cytosol]
   Genes: unknown gene

146. CO2 diffusion
   CO2, carbon dioxide [cytosol] → CO2, carbon dioxide [chloroplast]
   Genes: unknown gene

147. CO2 diffusion
   CO2, carbon dioxide [chloroplast] → CO2, carbon dioxide [cytosol]
   Genes: unknown gene

148. CO2 diffusion
   CO2, carbon dioxide [cytosol] → CO2, carbon dioxide [mitochondria]
   Genes: unknown gene

149. CO2 diffusion
   CO2, carbon dioxide [mitochondria] → CO2, carbon dioxide [cytosol]
   Genes: unknown gene

150. H2O diffusion
   H2O, water [cytosol] → H2O, water [chloroplast]
   Genes: unknown gene

151. H2O diffusion
   H2O, water [chloroplast] → H2O, water [cytosol]
   Genes: unknown gene

152. H2O diffusion
   H2O, water [cytosol] → H2O, water [mitochondria]
   Genes: unknown gene

153. H2O diffusion
   H2O, water [mitochondria] → H2O, water [cytosol]
   Genes: unknown gene

154. H2O diffusion
   H2O, water [cytosol] → H2O, water [peroxisome]
   Genes: unknown gene

155. H2O diffusion
   H2O, water [peroxisome] → H2O, water [cytosol]
   Genes: unknown gene

156. Proton diffusion
   H+, proton [cytosol] → H+, proton [peroxisome]
   Genes: unknown gene

157. Proton diffusion
   H+, proton [peroxisome] → H+, proton [cytosol]
   Genes: unknown gene

158. Asn diffusion
   H+, proton [peroxisome] + Asparagine [peroxisome] → Asparagine [cytosol]
   Genes: unknown gene

159. Asn diffusion
   Asparagine [cytosol] → H+, proton [peroxisome] + Asparagine [peroxisome]
   Genes: unknown gene

160. Gln diffusion
   H+, proton [peroxisome] + Glutamine [peroxisome] → Glutamine [cytosol]
   Genes: unknown gene

161. Gln diffusion
   Glutamine [cytosol] → H+, proton [peroxisome] + Glutamine [peroxisome]
   Genes: unknown gene

162. Asn importer
   Asparagine [cytosol] → H+, proton [chloroplast] + Asparagine [chloroplast]
   Genes: unknown gene

163. Asn importer
   Asparagine [cytosol] → Asparagine [mitochondria]
   Genes: unknown gene

164. H2S diffusion
   Hydrogen sulfide [cytosol] → Hydrogen sulfide [chloroplast]
   Genes: unknown gene

165. H2S diffusion
   Hydrogen sulfide [chloroplast] → Hydrogen sulfide [cytosol]
   Genes: unknown gene

166. H2S diffusion
   Hydrogen sulfide [cytosol] → Hydrogen sulfide [mitochondria]
   Genes: unknown gene

167. H2S diffusion
   Hydrogen sulfide [mitochondria] → Hydrogen sulfide [cytosol]
   Genes: unknown gene

168. AC diffusion
   Acetate [cytosol] → Acetate [chloroplast]
   Genes: unknown gene

169. AC diffusion
   Acetate [chloroplast] → Acetate [cytosol]
   Genes: unknown gene

170. AC diffusion
   Acetate [cytosol] → Acetate [mitochondria]
   Genes: unknown gene

171. AC diffusion
   Acetate [mitochondria] → Acetate [cytosol]
   Genes: unknown gene

172. Pyr diffusion
   Pyruvate [cytosol] → Pyruvate [chloroplast]
   Genes: unknown gene

173. Pyr diffusion
   Pyruvate [chloroplast] → Pyruvate [cytosol]
   Genes: unknown gene

174. Pyr diffusion
   Pyruvate [cytosol] → Pyruvate [mitochondria]
   Genes: unknown gene

175. Pyr diffusion
   Pyruvate [mitochondria] → Pyruvate [cytosol]
   Genes: unknown gene

176. Pyr diffusion
   Pyruvate [cytosol] → Pyruvate [peroxisome]
   Genes: unknown gene

177. Pyr diffusion
   Pyruvate [peroxisome] → Pyruvate [cytosol]
   Genes: unknown gene

178. GCEA diffusion
   Glycerate [cytosol] → Glycerate [peroxisome]
   Genes: unknown gene

179. GCEA diffusion
   Glycerate [peroxisome] → Glycerate [cytosol]
   Genes: unknown gene

180. Asp diffusion
   Aspartate [cytosol] → Aspartate [peroxisome]
   Genes: unknown gene

181. Asp diffusion
   Aspartate [peroxisome] → Aspartate [cytosol]
   Genes: unknown gene

182. Cys diffusion
   Cysteine [cytosol] → Cysteine [peroxisome]
   Genes: unknown gene

183. Cys diffusion
   Cysteine [peroxisome] → Cysteine [cytosol]
   Genes: unknown gene

184. Gly diffusion
   Glycine [cytosol] → Glycine [peroxisome]
   Genes: unknown gene

185. Gly diffusion
   Glycine [peroxisome] → Glycine [cytosol]
   Genes: unknown gene

186. Met diffusion
   Methionine [cytosol] → Methionine [peroxisome]
   Genes: unknown gene

187. Met diffusion
   Methionine [peroxisome] → Methionine [cytosol]
   Genes: unknown gene

188. Met importer
   Methionine [cytosol] → Methionine [chloroplast]
   Genes: unknown gene

189. Met importer
   Methionine [cytosol] → Methionine [mitochondria]
   Genes: unknown gene

190. Pro diffusion
   Proline [cytosol] → Proline [peroxisome]
   Genes: unknown gene

191. Pro diffusion
   Proline [peroxisome] → Proline [cytosol]
   Genes: unknown gene

192. Pro importer
   Proline [cytosol] → Proline [chloroplast]
   Genes: unknown gene

Subsystem: transport